Biosynthesis of nucleotide sugars - Streptomyces microflavus
KEGG pathway sfi01250
Organism: Streptomyces microflavus (Prokaryotes > Bacteria > Actinomycetota > Streptomyces)
Derived from the reference map by orthology, which does not show that the pathway is active here.
Class: Pathway map

[UDP-MurNAc biosynthesis, Fru-6P => UDP-MurNAc (module M00995, complete in this genome)]
1) D-Fructose 6-phosphate => D-Glucosamine 6-phosphate. L-Glutamine + D-Fructose 6-phosphate <=> L-Glutamate + D-Glucosamine 6-phosphate (R00768, EC 2.6.1.16). Catalysed by glutamine---fructose-6-phosphate transaminase (isomerizing): SFUL_2384, SFUL_4543, SFUL_5053.
2) D-Glucosamine 6-phosphate => alpha-D-Glucosamine 1-phosphate. alpha-D-Glucosamine 1-phosphate <=> D-Glucosamine 6-phosphate (R02060, EC 5.4.2.10). Catalysed by phosphoglucosamine mutase: SFUL_4525.
3) alpha-D-Glucosamine 1-phosphate => N-Acetyl-alpha-D-glucosamine 1-phosphate. Acetyl-CoA + alpha-D-Glucosamine 1-phosphate <=> CoA + N-Acetyl-alpha-D-glucosamine 1-phosphate (R05332, EC 2.3.1.157). Catalysed by bifunctional UDP-N-acetylglucosamine pyrophosphorylase / glucosamine-1-phosphate N-acetyltransferase: SFUL_2747.
4) N-Acetyl-alpha-D-glucosamine 1-phosphate => UDP-N-acetyl-alpha-D-glucosamine. UTP + N-Acetyl-alpha-D-glucosamine 1-phosphate <=> Diphosphate + UDP-N-acetyl-alpha-D-glucosamine (R00416, EC 2.7.7.23). Catalysed by bifunctional UDP-N-acetylglucosamine pyrophosphorylase / glucosamine-1-phosphate N-acetyltransferase: SFUL_2747.
5) UDP-N-acetyl-alpha-D-glucosamine => UDP-N-acetyl-3-(1-carboxyvinyl)-D-glucosamine. Phosphoenolpyruvate + UDP-N-acetyl-alpha-D-glucosamine <=> UDP-N-acetyl-3-(1-carboxyvinyl)-D-glucosamine + Orthophosphate (R00660, EC 2.5.1.7). Catalysed by UDP-N-acetylglucosamine 1-carboxyvinyltransferase: SFUL_2550, SFUL_5962.
6) UDP-N-acetyl-3-(1-carboxyvinyl)-D-glucosamine => UDP-N-acetylmuramate. UDP-N-acetylmuramate + NAD+ <=> UDP-N-acetyl-3-(1-carboxyvinyl)-D-glucosamine + NADH + H+ (R03191, EC 1.3.1.98). Catalysed by UDP-N-acetylmuramate dehydrogenase: SFUL_4444. Alternatively: UDP-N-acetylmuramate + NADP+ <=> UDP-N-acetyl-3-(1-carboxyvinyl)-D-glucosamine + NADPH + H+ (R03192, EC 1.3.1.98). Catalysed by UDP-N-acetylmuramate dehydrogenase: SFUL_4444.

[UDP-Glc biosynthesis, Glc => UDP-Glc (module M00549, complete in this genome)]
1) alpha-D-Glucose => alpha-D-Glucose 6-phosphate. ATP + alpha-D-Glucose <=> ADP + alpha-D-Glucose 6-phosphate (R01786, EC 2.7.1.2). Catalysed by glucokinase: SFUL_1700, SFUL_4087, SFUL_605, SFUL_6210. Alternatively: Polyphosphate + alpha-D-Glucose <=> Polyphosphate + alpha-D-Glucose 6-phosphate (R02189, EC 2.7.1.63). Catalysed by polyphosphate glucokinase: SFUL_4851.
2) alpha-D-Glucose 6-phosphate => D-Glucose 1-phosphate. D-Glucose 1-phosphate <=> alpha-D-Glucose 6-phosphate (R00959, EC 5.4.2.2). Catalysed by phosphoglucomutase: SFUL_398.
3) D-Glucose 1-phosphate => UDP-glucose. UTP + D-Glucose 1-phosphate <=> Diphosphate + UDP-glucose (R00289, EC 2.7.7.9). Catalysed by UTP--glucose-1-phosphate uridylyltransferase: SFUL_2835.

[GDP-Man biosynthesis, Fru-6P => GDP-Man (module M01000, complete in this genome)]
1) D-Fructose 6-phosphate <=> D-Mannose 6-phosphate. D-Mannose 6-phosphate <=> D-Fructose 6-phosphate (R00772, EC 5.3.1.8). Catalysed by mannose-6-phosphate isomerase: SFUL_2622.
2) D-Mannose 6-phosphate <=> D-Mannose 1-phosphate (R01818, EC 5.4.2.8). Catalysed by phosphomannomutase: SFUL_2625, SFUL_4719; mannose-1-phosphate guanylyltransferase / phosphomannomutase: SFUL_907.
3) D-Mannose 1-phosphate => GDP-mannose. GTP + D-Mannose 1-phosphate <=> Diphosphate + GDP-mannose (R00885, EC 2.7.7.13). Catalysed by mannose-1-phosphate guanylyltransferase: SFUL_2635; mannose-1-phosphate guanylyltransferase / phosphomannomutase: SFUL_907.

[UDP-Gal biosynthesis, Gal => UDP-Gal (module M00554, complete in this genome)]
1) alpha-D-Galactose => alpha-D-Galactose 1-phosphate. ATP + alpha-D-Galactose <=> ADP + alpha-D-Galactose 1-phosphate (R01092, EC 2.7.1.6). Catalysed by galactokinase: SFUL_2761.
2) alpha-D-Galactose 1-phosphate => UDP-alpha-D-galactose. UDP-glucose + alpha-D-Galactose 1-phosphate <=> D-Glucose 1-phosphate + UDP-alpha-D-galactose (R00955, EC 2.7.7.12). Catalysed by UDPglucose--hexose-1-phosphate uridylyltransferase: SFUL_2763.

[GDP-L-Fuc biosynthesis, GDP-Man => GDP-L-Fuc (module M01016, complete in this genome)]
1) GDP-mannose => GDP-4-dehydro-6-deoxy-D-mannose. GDP-mannose <=> GDP-4-dehydro-6-deoxy-D-mannose + H2O (R00888, EC 4.2.1.47). Catalysed by GDPmannose 4,6-dehydratase: SFUL_5915.
2) GDP-4-dehydro-6-deoxy-D-mannose => GDP-L-fucose. GDP-L-fucose + NADP+ <=> GDP-4-dehydro-6-deoxy-D-mannose + NADPH + H+ (R05692, EC 1.1.1.271). Catalysed by GDP-L-fucose synthase: SFUL_5916.

[dTDP-L-olivose biosynthesis (module M00801, partly present)]
1) dTDP-4-oxo-6-deoxy-D-glucose => dTDP-3,4-dioxo-2,6-dideoxy-D-glucose. dTDP-4-oxo-6-deoxy-D-glucose <=> dTDP-3,4-dioxo-2,6-dideoxy-D-glucose + H2O (R05518, EC 4.2.1.159). Catalysed by dTDP-4-dehydro-6-deoxy-alpha-D-glucopyranose 2,3-dehydratase: SFUL_5272.
2) dTDP-3,4-dioxo-2,6-dideoxy-D-glucose => dTDP-4-oxo-2,6-dideoxy-D-glucose. dTDP-3,4-dioxo-2,6-dideoxy-D-glucose + NADPH + H+ <=> dTDP-4-oxo-2,6-dideoxy-D-glucose + NADP+ (R05526, EC 1.1.1.384). Catalysed by dTDP-3,4-didehydro-2,6-dideoxy-alpha-D-glucose 3-reductase: SFUL_5283.
3) dTDP-4-oxo-2,6-dideoxy-D-glucose => dTDP-4-oxo-2,6-dideoxy-L-mannose. Reaction R08597. No gene is listed for this step.
4) dTDP-4-oxo-2,6-dideoxy-L-mannose => dTDP-L-olivose. Reaction R06434. No gene is listed for this step.

[dTDP-L-Rha biosynthesis, Glc-1P => dTDP-L-Rha (module M00793, partly present)]
1) D-Glucose 1-phosphate => dTDP-glucose. dTTP + D-Glucose 1-phosphate <=> Diphosphate + dTDP-glucose (R02328, EC 2.7.7.24). Catalysed by glucose-1-phosphate thymidylyltransferase: SFUL_5274.
2) dTDP-glucose => dTDP-4-oxo-6-deoxy-D-glucose. dTDP-glucose <=> dTDP-4-oxo-6-deoxy-D-glucose + H2O (R06513, EC 4.2.1.46). Catalysed by dTDP-glucose 4,6-dehydratase: SFUL_5273.
3) dTDP-4-oxo-6-deoxy-D-glucose => dTDP-4-dehydro-beta-L-rhamnose. Reaction R06514. No gene is listed for this step.
4) dTDP-4-dehydro-beta-L-rhamnose => dTDP-L-rhamnose. Reaction R02777. No gene is listed for this step.

[Further reactions]
- N-Acetyl-D-mannosamine 6-phosphate => N-Acetylneuraminate 9-phosphate. N-Acetylneuraminate 9-phosphate + Orthophosphate <=> N-Acetyl-D-mannosamine 6-phosphate + Phosphoenolpyruvate + H2O (R04435, EC 2.5.1.56). Catalysed by N-acetylneuraminate synthase: SFUL_4686.
- dTDP-3-methyl-4-oxo-2,6-dideoxy-D-glucose <=> dTDP-3-methyl-4-oxo-2,6-dideoxy-L-allose (R08934, EC 5.1.3.-). Catalysed by NDP-hexose 5-epimerase: SFUL_5282.
- UDP-N-acetyl-alpha-D-glucosamine => UDP-N-acetyl-2-amino-2-deoxy-D-glucuronate. UDP-N-acetyl-alpha-D-glucosamine + 2 NAD+ + H2O <=> UDP-N-acetyl-2-amino-2-deoxy-D-glucuronate + 2 NADH + 2 H+ (R00421, EC 1.1.1.136). Catalysed by UDP-N-acetyl-D-glucosamine dehydrogenase: SFUL_4580.
- UDP-2-acetamido-3-amino-2,3-dideoxy-alpha-D-glucuronate => UDP-2,3-diacetamido-2,3-dideoxy-alpha-D-glucuronate. Acetyl-CoA + UDP-2-acetamido-3-amino-2,3-dideoxy-alpha-D-glucuronate <=> CoA + UDP-2,3-diacetamido-2,3-dideoxy-alpha-D-glucuronate (R10100, EC 2.3.1.201). Catalysed by UDP-2-acetamido-3-amino-2,3-dideoxy-glucuronate N-acetyltransferase: SFUL_2162.
- N-Acetyl-D-mannosamine => N-Acetylneuraminate. N-Acetylneuraminate + Orthophosphate <=> N-Acetyl-D-mannosamine + Phosphoenolpyruvate + H2O (R01804, EC 2.5.1.56). Catalysed by N-acetylneuraminate synthase: SFUL_4686.
- UDP-glucose => UDP-glucuronate. UDP-glucose + H2O + 2 NAD+ <=> UDP-glucuronate + 2 NADH + 2 H+ (R00286, EC 1.1.1.22). Catalysed by UDPglucose 6-dehydrogenase: SFUL_2654.
- UDP-N-acetyl-alpha-D-glucosamine <=> UDP-N-acetyl-D-mannosamine (R00420, EC 5.1.3.14). Catalysed by UDP-N-acetylglucosamine 2-epimerase (non-hydrolysing): SFUL_2165.
- UDP-glucose <=> UDP-alpha-D-galactose (R00291, EC 5.1.3.2). Catalysed by UDP-glucose 4-epimerase: SFUL_2762, SFUL_3001, SFUL_6521.
- dTDP-3-amino-2,3,6-trideoxy-4-keto-D-glucose => dTDP-3-amino-2,3,6-trideoxy-C-methyl-D-erythro-hexopyranos-4-ulose. dTDP-3-amino-2,3,6-trideoxy-4-keto-D-glucose + S-Adenosyl-L-methionine <=> dTDP-3-amino-2,3,6-trideoxy-C-methyl-D-erythro-hexopyranos-4-ulose + S-Adenosyl-L-homocysteine (R06627). Catalysed by methylation protein EvaC: SFUL_5278.
- dTDP-6-deoxy-beta-L-talose <=> dTDP-L-rhamnose (R10279, EC 5.1.3.25). Catalysed by dTDP-L-rhamnose 4-epimerase: SFUL_3396.
- alpha-D-Glucose 6-phosphate <=> D-Fructose 6-phosphate (R13199, EC 5.3.1.9). Catalysed by glucose-6-phosphate isomerase: SFUL_1500.
- D-Fructose => D-Fructose 6-phosphate. ATP + D-Fructose <=> ADP + D-Fructose 6-phosphate (R00760, EC 2.7.1.4). Catalysed by fructokinase: SFUL_507.

[Modules complete in this genome]
- UDP-Glc biosynthesis, Glc => UDP-Glc (M00549)
- UDP-Gal biosynthesis, Gal => UDP-Gal (M00554)
- UDP-GlcNAc biosynthesis, prokaryotes, Fru-6P => UDP-GlcNAc (M00909)
- UDP-MurNAc biosynthesis, Fru-6P => UDP-MurNAc (M00995)
- GDP-L-Fuc biosynthesis, GDP-Man => GDP-L-Fuc (M01016)
- GDP-Man biosynthesis, Fru-6P => GDP-Man (M01000)
